Gut microbiome atlas model msp_0107: Lysine degradation
Organism: Anaerostipes hadrus 1 (metagenomic species pangenome msp_0107)
6 reactions.
The model file names no subsystems; reactions are grouped by the subsystem or pathway that their identifiers have in BiGG, VMH, KEGG or MetaCyc, so a group may be only a fragment of its pathway.

1. L-Lysine carboxy-lyase (rxn00322), EC 4.1.1.18
   L-Lysine + H+ => CO2 + Cadaverine  (cytosol)

2. L-3-Aminobutyryl-CoA ammonia-lyase (rxn02170), EC 4.3.1.14
   L-3-Aminobutyryl-CoA => NH3 + Crotonyl-CoA  (cytosol)

3. Butanoyl-CoA:(acceptor) 2,3-oxidoreductase (rxn00868), EC 1.3.1.44, 1.3.99.2
   NADH + H+ + Crotonyl-CoA => NAD + Butyryl-CoA  (cytosol)

4. Butanoyl-CoA:acetoacetate CoA-transferase (rxn00994), EC 2.8.3.9
   Butyryl-CoA + Acetoacetate <=> Butyrate + Acetoacetyl-CoA  (cytosol)

5. 4-Trimethylammoniobutanal:NAD+ 1-oxidoreductase (rxn02350), EC 1.2.1.3, 1.2.1.47
   H2O + NAD + 4-Trimethylammoniobutanal => NADH + 2 H+ + gamma-butyrobetaine  (cytosol)

6. 5,10-Methylenetetrahydrofolate:glycine hydroxymethyltransferase (rxn02351), EC 2.1.2.1, 4.1.2.-
   Glycine + 4-Trimethylammoniobutanal <=> 3-Hydroxy-N6,N6,N6-trimethyl-L-lysine  (cytosol)